A KEGG organism pathway
Organism: Listeria monocytogenes serotype 7 SLCC2482 (Prokaryotes > Bacteria > Bacilli > Listeria)
Genes are placed on KEGG's reference pathway by orthology. The organism may not use every step.

## Reactions
* 5-Amino-6-(5'-phospho-D-ribitylamino)uracil => 5-Amino-6-(1-D-ribitylamino)uracil. 5-Amino-6-(5'-phospho-D-ribitylamino)uracil + H2O <=> 5-Amino-6-(1-D-ribitylamino)uracil + Orthophosphate (R07280, EC 3.1.3.104). Catalysed by 5-amino-6-(5-phospho-D-ribitylamino)uracil phosphatase: LMOSLCC2482_2328.
* Riboflavin => FMN. ATP + Riboflavin <=> ADP + FMN (R00549, EC 2.7.1.26). Catalysed by riboflavin kinase / FMN adenylyltransferase: ribF (LMOSLCC2482_1381).
* FMN => FAD. ATP + FMN <=> Diphosphate + FAD (R00161, EC 2.7.7.2). Catalysed by riboflavin kinase / FMN adenylyltransferase: ribF.
* FMN => Reduced FMN. Reduced FMN + NAD+ <=> FMN + NADH + H+ (R05705, EC 1.5.1.39). Catalysed by FMN reductase [NAD(P)H]: LMOSLCC2482_2173.
* FMN => Reduced FMN. Reduced FMN + NADP+ <=> FMN + NADPH + H+ (R05706, EC 1.5.1.38, 1.5.1.39). Catalysed by FMN reductase: LMOSLCC2482_2353; FMN reductase (NADPH): nrfA (LMOSLCC2482_0982), LMOSLCC2482_0303; FMN reductase [NAD(P)H]: LMOSLCC2482_2173.
* Dimethylallyl diphosphate => Dimethylallyl phosphate. Dimethylallyl diphosphate + H2O <=> Dimethylallyl phosphate + Orthophosphate (R12896, EC 3.6.1.-). Catalysed by ADP-ribose diphosphatase: nudF (LMOSLCC2482_2028).
* Prenol => Dimethylallyl phosphate. Prenol + ATP <=> Dimethylallyl phosphate + ADP (R12897, EC 2.7.1.-). Catalysed by hydroxyethylthiazole kinase: thiM (LMOSLCC2482_0321).

This pathway is Riboflavin metabolism - Listeria monocytogenes serotype 7 SLCC2482.
KEGG pathway lmz00740
Class: Metabolism > Metabolism of cofactors and vitamins
